Reactions with no subsystem in Zea mays (part 18 of 94)
Subsystem of v1 (niazchebuet/mazie_CH), a genome-scale metabolic model of Zea mays. It holds 2256 reactions and 3193 genes.

reaction | equation | compartment | EC | gene rule | PMID
MR00106[d] | H2O + Orthophosphoric-Monoesters → Orthophosphate + Alcohol |  Mesophyll cytosol | - | LOC100382355 or LOC100382011 or LOC100382355 or LOC100191994 or LOC100382355 or LOC103625935 or LOC100382355 or LOC100217141 or LOC100382355 or LOC100216660 or LOC100382355 or LOC100193518 or LOC100382355 or LOC100272946 or LOC100382355 or LOC100191759 or LOC100382355 or LOC100285685 or LOC100382355 or LOC100217133 or LOC100382355 or LOC103641008 or LOC100382355 or LOC103641008 or LOC100382355 or LOC100216959 or LOC100382355 or LOC100285316 or LOC100382355 or AC211394.4_FGP004 or LOC100382355 or LOC100285911 or LOC100382355 or LOC100282109 or LOC100382355 or LOC103633566 or LOC100382355 or AC196779.3_FGP003 or LOC100382355 or LOC100191194 or LOC100382355 or LOC100284565 or LOC100382355 or LOC100281904 or LOC100382355 or LOC100283281 or LOC100382355 or LOC103628711 or LOC100382355 or LOC100191449 or LOC100382355 or LOC100282899 or LOC100382355 or LOC100279214 or LOC100382355 or LOC103655911 or LOC100382355 or LOC100284226 or LOC100382355 or LOC100502082 or LOC100382355 or LOC103651148 or LOC100382355 or LOC100274120 or LOC100382355 or AC202435.3_FGP003 or LOC100382355 or LOC100284727 or LOC100382355 or LOC100272649 or LOC100382355 or LOC109943621 or LOC100382355 or LOC100276081 or LOC100382355 or LOC100283685 or LOC100382355 or LOC103645542 or LOC100382355 or GRMZM2G351232 or LOC100382355 or LOC100282868 or LOC100382011 or LOC100191994 or LOC100382011 or LOC103625935 or LOC100382011 or LOC100217141 or LOC100382011 or LOC100216660 or LOC100382011 or LOC100193518 or LOC100382011 or LOC100272946 or LOC100382011 or LOC100191759 or LOC100382011 or LOC100285685 or LOC100382011 or LOC100217133 or LOC100382011 or LOC103641008 or LOC100382011 or LOC103641008 or LOC100382011 or LOC100216959 or LOC100382011 or LOC100285316 or LOC100382011 or AC211394.4_FGP004 or LOC100382011 or LOC100285911 or LOC100382011 or LOC100282109 or LOC100382011 or LOC103633566 or LOC100382011 or AC196779.3_FGP003 or LOC100382011 or LOC100191194 or LOC100382011 or LOC100284565 or LOC100382011 or LOC100281904 or LOC100382011 or LOC100283281 or LOC100382011 or LOC103628711 or LOC100382011 or LOC100191449 or LOC100382011 or LOC100282899 or LOC100382011 or LOC100279214 or LOC100382011 or LOC103655911 or LOC100382011 or LOC100284226 or LOC100382011 or LOC100502082 or LOC100382011 or LOC103651148 or LOC100382011 or LOC100274120 or LOC100382011 or AC202435.3_FGP003 or LOC100382011 or LOC100284727 or LOC100382011 or LOC100272649 or LOC100382011 or LOC109943621 or LOC100382011 or LOC100276081 or LOC100382011 or LOC100283685 or LOC100382011 or LOC103645542 or LOC100382011 or GRMZM2G351232 or LOC100382011 or LOC100282868 or LOC100191994 or LOC103625935 or LOC100191994 or LOC100217141 or LOC100191994 or LOC100216660 or LOC100191994 or LOC100193518 or LOC100191994 or LOC100272946 or LOC100191994 or LOC100191759 or LOC100191994 or LOC100285685 or LOC100191994 or LOC100217133 or LOC100191994 or LOC103641008 or LOC100191994 or LOC103641008 or LOC100191994 or LOC100216959 or LOC100191994 or LOC100285316 or LOC100191994 or AC211394.4_FGP004 or LOC100191994 or LOC100285911 or LOC100191994 or LOC100282109 or LOC100191994 or LOC103633566 or LOC100191994 or AC196779.3_FGP003 or LOC100191994 or LOC100191194 or LOC100191994 or LOC100284565 or LOC100191994 or LOC100281904 or LOC100191994 or LOC100283281 or LOC100191994 or LOC103628711 or LOC100191994 or LOC100191449 or LOC100191994 or LOC100282899 or LOC100191994 or LOC100279214 or LOC100191994 or LOC103655911 or LOC100191994 or LOC100284226 or LOC100191994 or LOC100502082 or LOC100191994 or LOC103651148 or LOC100191994 or LOC100274120 or LOC100191994 or AC202435.3_FGP003 or LOC100191994 or LOC100284727 or LOC100191994 or LOC100272649 or LOC100191994 or LOC109943621 or LOC100191994 or LOC100276081 or LOC100191994 or LOC100283685 or LOC100191994 or LOC103645542 or LOC100191994 or GRMZM2G351232 or LOC100191994 or LOC100282868 or LOC103625935 or LOC100217141 or LOC103625935 or LOC100216660 or LOC103625935 or LOC100193518 or LOC103625935 or LOC100272946 or LOC103625935 or LOC100191759 or LOC103625935 or LOC100285685 or LOC103625935 or LOC100217133 or LOC103625935 or LOC103641008 or LOC103625935 or LOC103641008 or LOC103625935 or LOC100216959 or LOC103625935 or LOC100285316 or LOC103625935 or AC211394.4_FGP004 or LOC103625935 or LOC100285911 or LOC103625935 or LOC100282109 or LOC103625935 or LOC103633566 or LOC103625935 or AC196779.3_FGP003 or LOC103625935 or LOC100191194 or LOC103625935 or LOC100284565 or LOC103625935 or LOC100281904 or LOC103625935 or LOC100283281 or LOC103625935 or LOC103628711 or LOC103625935 or LOC100191449 or LOC103625935 or LOC100282899 or LOC103625935 or LOC100279214 or LOC103625935 or LOC103655911 or LOC103625935 or LOC100284226 or LOC103625935 or LOC100502082 or LOC103625935 or LOC103651148 or LOC103625935 or LOC100274120 or LOC103625935 or AC202435.3_FGP003 or LOC103625935 or LOC100284727 or LOC103625935 or LOC100272649 or LOC103625935 or LOC109943621 or LOC103625935 or LOC100276081 or LOC103625935 or LOC100283685 or LOC103625935 or LOC103645542 or LOC103625935 or GRMZM2G351232 or LOC103625935 or LOC100282868 or LOC100217141 or LOC100216660 or LOC100217141 or LOC100193518 or LOC100217141 or LOC100272946 or LOC100217141 or LOC100191759 or LOC100217141 or LOC100285685 or LOC100217141 or LOC100217133 or LOC100217141 or LOC103641008 or LOC100217141 or LOC103641008 or LOC100217141 or LOC100216959 or LOC100217141 or LOC100285316 or LOC100217141 or AC211394.4_FGP004 or LOC100217141 or LOC100285911 or LOC100217141 or LOC100282109 or LOC100217141 or LOC103633566 or LOC100217141 or AC196779.3_FGP003 or LOC100217141 or LOC100191194 or LOC100217141 or LOC100284565 or LOC100217141 or LOC100281904 or LOC100217141 or LOC100283281 or LOC100217141 or LOC103628711 or LOC100217141 or LOC100191449 or LOC100217141 or LOC100282899 or LOC100217141 or LOC100279214 or LOC100217141 or LOC103655911 or LOC100217141 or LOC100284226 or LOC100217141 or LOC100502082 or LOC100217141 or LOC103651148 or LOC100217141 or LOC100274120 or LOC100217141 or AC202435.3_FGP003 or LOC100217141 or LOC100284727 or LOC100217141 or LOC100272649 or LOC100217141 or LOC109943621 or LOC100217141 or LOC100276081 or LOC100217141 or LOC100283685 or LOC100217141 or LOC103645542 or LOC100217141 or GRMZM2G351232 or LOC100217141 or LOC100282868 or LOC100216660 or LOC100193518 or LOC100216660 or LOC100272946 or LOC100216660 or LOC100191759 or LOC100216660 or LOC100285685 or LOC100216660 or LOC100217133 or LOC100216660 or LOC103641008 or LOC100216660 or LOC103641008 or LOC100216660 or LOC100216959 or LOC100216660 or LOC100285316 or LOC100216660 or AC211394.4_FGP004 or LOC100216660 or LOC100285911 or LOC100216660 or LOC100282109 or LOC100216660 or LOC103633566 or LOC100216660 or AC196779.3_FGP003 or LOC100216660 or LOC100191194 or LOC100216660 or LOC100284565 or LOC100216660 or LOC100281904 or LOC100216660 or LOC100283281 or LOC100216660 or LOC103628711 or LOC100216660 or LOC100191449 or LOC100216660 or LOC100282899 or LOC100216660 or LOC100279214 or LOC100216660 or LOC103655911 or LOC100216660 or LOC100284226 or LOC100216660 or LOC100502082 or LOC100216660 or LOC103651148 or LOC100216660 or LOC100274120 or LOC100216660 or AC202435.3_FGP003 or LOC100216660 or LOC100284727 or LOC100216660 or LOC100272649 or LOC100216660 or LOC109943621 or LOC100216660 or LOC100276081 or LOC100216660 or LOC100283685 or LOC100216660 or LOC103645542 or LOC100216660 or GRMZM2G351232 or LOC100216660 or LOC100282868 or LOC100193518 or LOC100272946 or LOC100193518 or LOC100191759 or LOC100193518 or LOC100285685 or LOC100193518 or LOC100217133 or LOC100193518 or LOC103641008 or LOC100193518 or LOC103641008 or LOC100193518 or LOC100216959 or LOC100193518 or LOC100285316 or LOC100193518 or AC211394.4_FGP004 or LOC100193518 or LOC100285911 or LOC100193518 or LOC100282109 or LOC100193518 or LOC103633566 or LOC100193518 or AC196779.3_FGP003 or LOC100193518 or LOC100191194 or LOC100193518 or LOC100284565 or LOC100193518 or LOC100281904 or LOC100193518 or LOC100283281 or LOC100193518 or LOC103628711 or LOC100193518 or LOC100191449 or LOC100193518 or LOC100282899 or LOC100193518 or LOC100279214 or LOC100193518 or LOC103655911 or LOC100193518 or LOC100284226 or LOC100193518 or LOC100502082 or LOC100193518 or LOC103651148 or LOC100193518 or LOC100274120 or LOC100193518 or AC202435.3_FGP003 or LOC100193518 or LOC100284727 or LOC100193518 or LOC100272649 or LOC100193518 or LOC109943621 or LOC100193518 or LOC100276081 or LOC100193518 or LOC100283685 or LOC100193518 or LOC103645542 or LOC100193518 or GRMZM2G351232 or LOC100193518 or LOC100282868 or LOC100272946 or LOC100191759 or LOC100272946 or LOC100285685 or LOC100272946 or LOC100217133 or LOC100272946 or LOC103641008 or LOC100272946 or LOC103641008 or LOC100272946 or LOC100216959 or LOC100272946 or LOC100285316 or LOC100272946 or AC211394.4_FGP004 or LOC100272946 or LOC100285911 or LOC100272946 or LOC100282109 or LOC100272946 or LOC103633566 or LOC100272946 or AC196779.3_FGP003 or LOC100272946 or LOC100191194 or LOC100272946 or LOC100284565 or LOC100272946 or LOC100281904 or LOC100272946 or LOC100283281 or LOC100272946 or LOC103628711 or LOC100272946 or LOC100191449 or LOC100272946 or LOC100282899 or LOC100272946 or LOC100279214 or LOC100272946 or LOC103655911 or LOC100272946 or LOC100284226 or LOC100272946 or LOC100502082 or LOC100272946 or LOC103651148 or LOC100272946 or LOC100274120 or LOC100272946 or AC202435.3_FGP003 or LOC100272946 or LOC100284727 or LOC100272946 or LOC100272649 or LOC100272946 or LOC109943621 or LOC100272946 or LOC100276081 or LOC100272946 or LOC100283685 or LOC100272946 or LOC103645542 or LOC100272946 or GRMZM2G351232 or LOC100272946 or LOC100282868 or LOC100191759 or LOC100285685 or LOC100191759 or LOC100217133 or LOC100191759 or LOC103641008 or LOC100191759 or LOC103641008 or LOC100191759 or LOC100216959 or LOC100191759 or LOC100285316 or LOC100191759 or AC211394.4_FGP004 or LOC100191759 or LOC100285911 or LOC100191759 or LOC100282109 or LOC100191759 or LOC103633566 or LOC100191759 or AC196779.3_FGP003 or LOC100191759 or LOC100191194 or LOC100191759 or LOC100284565 or LOC100191759 or LOC100281904 or LOC100191759 or LOC100283281 or LOC100191759 or LOC103628711 or LOC100191759 or LOC100191449 or LOC100191759 or LOC100282899 or LOC100191759 or LOC100279214 or LOC100191759 or LOC103655911 or LOC100191759 or LOC100284226 or LOC100191759 or LOC100502082 or LOC100191759 or LOC103651148 or LOC100191759 or LOC100274120 or LOC100191759 or AC202435.3_FGP003 or LOC100191759 or LOC100284727 or LOC100191759 or LOC100272649 or LOC100191759 or LOC109943621 or LOC100191759 or LOC100276081 or LOC100191759 or LOC100283685 or LOC100191759 or LOC103645542 or LOC100191759 or GRMZM2G351232 or LOC100191759 or LOC100282868 or LOC100285685 or LOC100217133 or LOC100285685 or LOC103641008 or LOC100285685 or LOC103641008 or LOC100285685 or LOC100216959 or LOC100285685 or LOC100285316 or LOC100285685 or AC211394.4_FGP004 or LOC100285685 or LOC100285911 or LOC100285685 or LOC100282109 or LOC100285685 or LOC103633566 or LOC100285685 or AC196779.3_FGP003 or LOC100285685 or LOC100191194 or LOC100285685 or LOC100284565 or LOC100285685 or LOC100281904 or LOC100285685 or LOC100283281 or LOC100285685 or LOC103628711 or LOC100285685 or LOC100191449 or LOC100285685 or LOC100282899 or LOC100285685 or LOC100279214 or LOC100285685 or LOC103655911 or LOC100285685 or LOC100284226 or LOC100285685 or LOC100502082 or LOC100285685 or LOC103651148 or LOC100285685 or LOC100274120 or LOC100285685 or AC202435.3_FGP003 or LOC100285685 or LOC100284727 or LOC100285685 or LOC100272649 or LOC100285685 or LOC109943621 or LOC100285685 or LOC100276081 or LOC100285685 or LOC100283685 or LOC100285685 or LOC103645542 or LOC100285685 or GRMZM2G351232 or LOC100285685 or LOC100282868 or LOC100217133 or LOC103641008 or LOC100217133 or LOC103641008 or LOC100217133 or LOC100216959 or LOC100217133 or LOC100285316 or LOC100217133 or AC211394.4_FGP004 or LOC100217133 or LOC100285911 or LOC100217133 or LOC100282109 or LOC100217133 or LOC103633566 or LOC100217133 or AC196779.3_FGP003 or LOC100217133 or LOC100191194 or LOC100217133 or LOC100284565 or LOC100217133 or LOC100281904 or LOC100217133 or LOC100283281 or LOC100217133 or LOC103628711 or LOC100217133 or LOC100191449 or LOC100217133 or LOC100282899 or LOC100217133 or LOC100279214 or LOC100217133 or LOC103655911 or LOC100217133 or LOC100284226 or LOC100217133 or LOC100502082 or LOC100217133 or LOC103651148 or LOC100217133 or LOC100274120 or LOC100217133 or AC202435.3_FGP003 or LOC100217133 or LOC100284727 or LOC100217133 or LOC100272649 or LOC100217133 or LOC109943621 or LOC100217133 or LOC100276081 or LOC100217133 or LOC100283685 or LOC100217133 or LOC103645542 or LOC100217133 or GRMZM2G351232 or LOC100217133 or LOC100282868 or LOC103641008 or LOC103641008 or LOC103641008 or LOC100216959 or LOC103641008 or LOC100285316 or LOC103641008 or AC211394.4_FGP004 or LOC103641008 or LOC100285911 or LOC103641008 or LOC100282109 or LOC103641008 or LOC103633566 or LOC103641008 or AC196779.3_FGP003 or LOC103641008 or LOC100191194 or LOC103641008 or LOC100284565 or LOC103641008 or LOC100281904 or LOC103641008 or LOC100283281 or LOC103641008 or LOC103628711 or LOC103641008 or LOC100191449 or LOC103641008 or LOC100282899 or LOC103641008 or LOC100279214 or LOC103641008 or LOC103655911 or LOC103641008 or LOC100284226 or LOC103641008 or LOC100502082 or LOC103641008 or LOC103651148 or LOC103641008 or LOC100274120 or LOC103641008 or AC202435.3_FGP003 or LOC103641008 or LOC100284727 or LOC103641008 or LOC100272649 or LOC103641008 or LOC109943621 or LOC103641008 or LOC100276081 or LOC103641008 or LOC100283685 or LOC103641008 or LOC103645542 or LOC103641008 or GRMZM2G351232 or LOC103641008 or LOC100282868 or LOC103641008 or LOC100216959 or LOC103641008 or LOC100285316 or LOC103641008 or AC211394.4_FGP004 or LOC103641008 or LOC100285911 or LOC103641008 or LOC100282109 or LOC103641008 or LOC103633566 or LOC103641008 or AC196779.3_FGP003 or LOC103641008 or LOC100191194 or LOC103641008 or LOC100284565 or LOC103641008 or LOC100281904 or LOC103641008 or LOC100283281 or LOC103641008 or LOC103628711 or LOC103641008 or LOC100191449 or LOC103641008 or LOC100282899 or LOC103641008 or LOC100279214 or LOC103641008 or LOC103655911 or LOC103641008 or LOC100284226 or LOC103641008 or LOC100502082 or LOC103641008 or LOC103651148 or LOC103641008 or LOC100274120 or LOC103641008 or AC202435.3_FGP003 or LOC103641008 or LOC100284727 or LOC103641008 or LOC100272649 or LOC103641008 or LOC109943621 or LOC103641008 or LOC100276081 or LOC103641008 or LOC100283685 or LOC103641008 or LOC103645542 or LOC103641008 or GRMZM2G351232 or LOC103641008 or LOC100282868 or LOC100216959 or LOC100285316 or LOC100216959 or AC211394.4_FGP004 or LOC100216959 or LOC100285911 or LOC100216959 or LOC100282109 or LOC100216959 or LOC103633566 or LOC100216959 or AC196779.3_FGP003 or LOC100216959 or LOC100191194 or LOC100216959 or LOC100284565 or LOC100216959 or LOC100281904 or LOC100216959 or LOC100283281 or LOC100216959 or LOC103628711 or LOC100216959 or LOC100191449 or LOC100216959 or LOC100282899 or LOC100216959 or LOC100279214 or LOC100216959 or LOC103655911 or LOC100216959 or LOC100284226 or LOC100216959 or LOC100502082 or LOC100216959 or LOC103651148 or LOC100216959 or LOC100274120 or LOC100216959 or AC202435.3_FGP003 or LOC100216959 or LOC100284727 or LOC100216959 or LOC100272649 or LOC100216959 or LOC109943621 or LOC100216959 or LOC100276081 or LOC100216959 or LOC100283685 or LOC100216959 or LOC103645542 or LOC100216959 or GRMZM2G351232 or LOC100216959 or LOC100282868 or LOC100285316 or AC211394.4_FGP004 or LOC100285316 or LOC100285911 or LOC100285316 or LOC100282109 or LOC100285316 or LOC103633566 or LOC100285316 or AC196779.3_FGP003 or LOC100285316 or LOC100191194 or LOC100285316 or LOC100284565 or LOC100285316 or LOC100281904 or LOC100285316 or LOC100283281 or LOC100285316 or LOC103628711 or LOC100285316 or LOC100191449 or LOC100285316 or LOC100282899 or LOC100285316 or LOC100279214 or LOC100285316 or LOC103655911 or LOC100285316 or LOC100284226 or LOC100285316 or LOC100502082 or LOC100285316 or LOC103651148 or LOC100285316 or LOC100274120 or LOC100285316 or AC202435.3_FGP003 or LOC100285316 or LOC100284727 or LOC100285316 or LOC100272649 or LOC100285316 or LOC109943621 or LOC100285316 or LOC100276081 or LOC100285316 or LOC100283685 or LOC100285316 or LOC103645542 or LOC100285316 or GRMZM2G351232 or LOC100285316 or LOC100282868 or AC211394.4_FGP004 or LOC100285911 or AC211394.4_FGP004 or LOC100282109 or AC211394.4_FGP004 or LOC103633566 or AC211394.4_FGP004 or AC196779.3_FGP003 or AC211394.4_FGP004 or LOC100191194 or AC211394.4_FGP004 or LOC100284565 or AC211394.4_FGP004 or LOC100281904 or AC211394.4_FGP004 or LOC100283281 or AC211394.4_FGP004 or LOC103628711 or AC211394.4_FGP004 or LOC100191449 or AC211394.4_FGP004 or LOC100282899 or AC211394.4_FGP004 or LOC100279214 or AC211394.4_FGP004 or LOC103655911 or AC211394.4_FGP004 or LOC100284226 or AC211394.4_FGP004 or LOC100502082 or AC211394.4_FGP004 or LOC103651148 or AC211394.4_FGP004 or LOC100274120 or AC211394.4_FGP004 or AC202435.3_FGP003 or AC211394.4_FGP004 or LOC100284727 or AC211394.4_FGP004 or LOC100272649 or AC211394.4_FGP004 or LOC109943621 or AC211394.4_FGP004 or LOC100276081 or AC211394.4_FGP004 or LOC100283685 or AC211394.4_FGP004 or LOC103645542 or AC211394.4_FGP004 or GRMZM2G351232 or AC211394.4_FGP004 or LOC100282868 or LOC100285911 or LOC100282109 or LOC100285911 or LOC103633566 or LOC100285911 or AC196779.3_FGP003 or LOC100285911 or LOC100191194 or LOC100285911 or LOC100284565 or LOC100285911 or LOC100281904 or LOC100285911 or LOC100283281 or LOC100285911 or LOC103628711 or LOC100285911 or LOC100191449 or LOC100285911 or LOC100282899 or LOC100285911 or LOC100279214 or LOC100285911 or LOC103655911 or LOC100285911 or LOC100284226 or LOC100285911 or LOC100502082 or LOC100285911 or LOC103651148 or LOC100285911 or LOC100274120 or LOC100285911 or AC202435.3_FGP003 or LOC100285911 or LOC100284727 or LOC100285911 or LOC100272649 or LOC100285911 or LOC109943621 or LOC100285911 or LOC100276081 or LOC100285911 or LOC100283685 or LOC100285911 or LOC103645542 or LOC100285911 or GRMZM2G351232 or LOC100285911 or LOC100282868 or LOC100282109 or LOC103633566 or LOC100282109 or AC196779.3_FGP003 or LOC100282109 or LOC100191194 or LOC100282109 or LOC100284565 or LOC100282109 or LOC100281904 or LOC100282109 or LOC100283281 or LOC100282109 or LOC103628711 or LOC100282109 or LOC100191449 or LOC100282109 or LOC100282899 or LOC100282109 or LOC100279214 or LOC100282109 or LOC103655911 or LOC100282109 or LOC100284226 or LOC100282109 or LOC100502082 or LOC100282109 or LOC103651148 or LOC100282109 or LOC100274120 or LOC100282109 or AC202435.3_FGP003 or LOC100282109 or LOC100284727 or LOC100282109 or LOC100272649 or LOC100282109 or LOC109943621 or LOC100282109 or LOC100276081 or LOC100282109 or LOC100283685 or LOC100282109 or LOC103645542 or LOC100282109 or GRMZM2G351232 or LOC100282109 or LOC100282868 or LOC103633566 or AC196779.3_FGP003 or LOC103633566 or LOC100191194 or LOC103633566 or LOC100284565 or LOC103633566 or LOC100281904 or LOC103633566 or LOC100283281 or LOC103633566 or LOC103628711 or LOC103633566 or LOC100191449 or LOC103633566 or LOC100282899 or LOC103633566 or LOC100279214 or LOC103633566 or LOC103655911 or LOC103633566 or LOC100284226 or LOC103633566 or LOC100502082 or LOC103633566 or LOC103651148 or LOC103633566 or LOC100274120 or LOC103633566 or AC202435.3_FGP003 or LOC103633566 or LOC100284727 or LOC103633566 or LOC100272649 or LOC103633566 or LOC109943621 or LOC103633566 or LOC100276081 or LOC103633566 or LOC100283685 or LOC103633566 or LOC103645542 or LOC103633566 or GRMZM2G351232 or LOC103633566 or LOC100282868 or AC196779.3_FGP003 or LOC100191194 or AC196779.3_FGP003 or LOC100284565 or AC196779.3_FGP003 or LOC100281904 or AC196779.3_FGP003 or LOC100283281 or AC196779.3_FGP003 or LOC103628711 or AC196779.3_FGP003 or LOC100191449 or AC196779.3_FGP003 or LOC100282899 or AC196779.3_FGP003 or LOC100279214 or AC196779.3_FGP003 or LOC103655911 or AC196779.3_FGP003 or LOC100284226 or AC196779.3_FGP003 or LOC100502082 or AC196779.3_FGP003 or LOC103651148 or AC196779.3_FGP003 or LOC100274120 or AC196779.3_FGP003 or AC202435.3_FGP003 or AC196779.3_FGP003 or LOC100284727 or AC196779.3_FGP003 or LOC100272649 or AC196779.3_FGP003 or LOC109943621 or AC196779.3_FGP003 or LOC100276081 or AC196779.3_FGP003 or LOC100283685 or AC196779.3_FGP003 or LOC103645542 or AC196779.3_FGP003 or GRMZM2G351232 or AC196779.3_FGP003 or LOC100282868 or LOC100191194 or LOC100284565 or LOC100191194 or LOC100281904 or LOC100191194 or LOC100283281 or LOC100191194 or LOC103628711 or LOC100191194 or LOC100191449 or LOC100191194 or LOC100282899 or LOC100191194 or LOC100279214 or LOC100191194 or LOC103655911 or LOC100191194 or LOC100284226 or LOC100191194 or LOC100502082 or LOC100191194 or LOC103651148 or LOC100191194 or LOC100274120 or LOC100191194 or AC202435.3_FGP003 or LOC100191194 or LOC100284727 or LOC100191194 or LOC100272649 or LOC100191194 or LOC109943621 or LOC100191194 or LOC100276081 or LOC100191194 or LOC100283685 or LOC100191194 or LOC103645542 or LOC100191194 or GRMZM2G351232 or LOC100191194 or LOC100282868 or LOC100284565 or LOC100281904 or LOC100284565 or LOC100283281 or LOC100284565 or LOC103628711 or LOC100284565 or LOC100191449 or LOC100284565 or LOC100282899 or LOC100284565 or LOC100279214 or LOC100284565 or LOC103655911 or LOC100284565 or LOC100284226 or LOC100284565 or LOC100502082 or LOC100284565 or LOC103651148 or LOC100284565 or LOC100274120 or LOC100284565 or AC202435.3_FGP003 or LOC100284565 or LOC100284727 or LOC100284565 or LOC100272649 or LOC100284565 or LOC109943621 or LOC100284565 or LOC100276081 or LOC100284565 or LOC100283685 or LOC100284565 or LOC103645542 or LOC100284565 or GRMZM2G351232 or LOC100284565 or LOC100282868 or LOC100281904 or LOC100283281 or LOC100281904 or LOC103628711 or LOC100281904 or LOC100191449 or LOC100281904 or LOC100282899 or LOC100281904 or LOC100279214 or LOC100281904 or LOC103655911 or LOC100281904 or LOC100284226 or LOC100281904 or LOC100502082 or LOC100281904 or LOC103651148 or LOC100281904 or LOC100274120 or LOC100281904 or AC202435.3_FGP003 or LOC100281904 or LOC100284727 or LOC100281904 or LOC100272649 or LOC100281904 or LOC109943621 or LOC100281904 or LOC100276081 or LOC100281904 or LOC100283685 or LOC100281904 or LOC103645542 or LOC100281904 or GRMZM2G351232 or LOC100281904 or LOC100282868 or LOC100283281 or LOC103628711 or LOC100283281 or LOC100191449 or LOC100283281 or LOC100282899 or LOC100283281 or LOC100279214 or LOC100283281 or LOC103655911 or LOC100283281 or LOC100284226 or LOC100283281 or LOC100502082 or LOC100283281 or LOC103651148 or LOC100283281 or LOC100274120 or LOC100283281 or AC202435.3_FGP003 or LOC100283281 or LOC100284727 or LOC100283281 or LOC100272649 or LOC100283281 or LOC109943621 or LOC100283281 or LOC100276081 or LOC100283281 or LOC100283685 or LOC100283281 or LOC103645542 or LOC100283281 or GRMZM2G351232 or LOC100283281 or LOC100282868 or LOC103628711 or LOC100191449 or LOC103628711 or LOC100282899 or LOC103628711 or LOC100279214 or LOC103628711 or LOC103655911 or LOC103628711 or LOC100284226 or LOC103628711 or LOC100502082 or LOC103628711 or LOC103651148 or LOC103628711 or LOC100274120 or LOC103628711 or AC202435.3_FGP003 or LOC103628711 or LOC100284727 or LOC103628711 or LOC100272649 or LOC103628711 or LOC109943621 or LOC103628711 or LOC100276081 or LOC103628711 or LOC100283685 or LOC103628711 or LOC103645542 or LOC103628711 or GRMZM2G351232 or LOC103628711 or LOC100282868 or LOC100191449 or LOC100282899 or LOC100191449 or LOC100279214 or LOC100191449 or LOC103655911 or LOC100191449 or LOC100284226 or LOC100191449 or LOC100502082 or LOC100191449 or LOC103651148 or LOC100191449 or LOC100274120 or LOC100191449 or AC202435.3_FGP003 or LOC100191449 or LOC100284727 or LOC100191449 or LOC100272649 or LOC100191449 or LOC109943621 or LOC100191449 or LOC100276081 or LOC100191449 or LOC100283685 or LOC100191449 or LOC103645542 or LOC100191449 or GRMZM2G351232 or LOC100191449 or LOC100282868 or LOC100282899 or LOC100279214 or LOC100282899 or LOC103655911 or LOC100282899 or LOC100284226 or LOC100282899 or LOC100502082 or LOC100282899 or LOC103651148 or LOC100282899 or LOC100274120 or LOC100282899 or AC202435.3_FGP003 or LOC100282899 or LOC100284727 or LOC100282899 or LOC100272649 or LOC100282899 or LOC109943621 or LOC100282899 or LOC100276081 or LOC100282899 or LOC100283685 or LOC100282899 or LOC103645542 or LOC100282899 or GRMZM2G351232 or LOC100282899 or LOC100282868 or LOC100279214 or LOC103655911 or LOC100279214 or LOC100284226 or LOC100279214 or LOC100502082 or LOC100279214 or LOC103651148 or LOC100279214 or LOC100274120 or LOC100279214 or AC202435.3_FGP003 or LOC100279214 or LOC100284727 or LOC100279214 or LOC100272649 or LOC100279214 or LOC109943621 or LOC100279214 or LOC100276081 or LOC100279214 or LOC100283685 or LOC100279214 or LOC103645542 or LOC100279214 or GRMZM2G351232 or LOC100279214 or LOC100282868 or LOC103655911 or LOC100284226 or LOC103655911 or LOC100502082 or LOC103655911 or LOC103651148 or LOC103655911 or LOC100274120 or LOC103655911 or AC202435.3_FGP003 or LOC103655911 or LOC100284727 or LOC103655911 or LOC100272649 or LOC103655911 or LOC109943621 or LOC103655911 or LOC100276081 or LOC103655911 or LOC100283685 or LOC103655911 or LOC103645542 or LOC103655911 or GRMZM2G351232 or LOC103655911 or LOC100282868 or LOC100284226 or LOC100502082 or LOC100284226 or LOC103651148 or LOC100284226 or LOC100274120 or LOC100284226 or AC202435.3_FGP003 or LOC100284226 or LOC100284727 or LOC100284226 or LOC100272649 or LOC100284226 or LOC109943621 or LOC100284226 or LOC100276081 or LOC100284226 or LOC100283685 or LOC100284226 or LOC103645542 or LOC100284226 or GRMZM2G351232 or LOC100284226 or LOC100282868 or LOC100502082 or LOC103651148 or LOC100502082 or LOC100274120 or LOC100502082 or AC202435.3_FGP003 or LOC100502082 or LOC100284727 or LOC100502082 or LOC100272649 or LOC100502082 or LOC109943621 or LOC100502082 or LOC100276081 or LOC100502082 or LOC100283685 or LOC100502082 or LOC103645542 or LOC100502082 or GRMZM2G351232 or LOC100502082 or LOC100282868 or LOC103651148 or LOC100274120 or LOC103651148 or AC202435.3_FGP003 or LOC103651148 or LOC100284727 or LOC103651148 or LOC100272649 or LOC103651148 or LOC109943621 or LOC103651148 or LOC100276081 or LOC103651148 or LOC100283685 or LOC103651148 or LOC103645542 or LOC103651148 or GRMZM2G351232 or LOC103651148 or LOC100282868 or LOC100274120 or AC202435.3_FGP003 or LOC100274120 or LOC100284727 or LOC100274120 or LOC100272649 or LOC100274120 or LOC109943621 or LOC100274120 or LOC100276081 or LOC100274120 or LOC100283685 or LOC100274120 or LOC103645542 or LOC100274120 or GRMZM2G351232 or LOC100274120 or LOC100282868 or AC202435.3_FGP003 or LOC100284727 or AC202435.3_FGP003 or LOC100272649 or AC202435.3_FGP003 or LOC109943621 or AC202435.3_FGP003 or LOC100276081 or AC202435.3_FGP003 or LOC100283685 or AC202435.3_FGP003 or LOC103645542 or AC202435.3_FGP003 or GRMZM2G351232 or AC202435.3_FGP003 or LOC100282868 or LOC100284727 or LOC100272649 or LOC100284727 or LOC109943621 or LOC100284727 or LOC100276081 or LOC100284727 or LOC100283685 or LOC100284727 or LOC103645542 or LOC100284727 or GRMZM2G351232 or LOC100284727 or LOC100282868 or LOC100272649 or LOC109943621 or LOC100272649 or LOC100276081 or LOC100272649 or LOC100283685 or LOC100272649 or LOC103645542 or LOC100272649 or GRMZM2G351232 or LOC100272649 or LOC100282868 or LOC109943621 or LOC100276081 or LOC109943621 or LOC100283685 or LOC109943621 or LOC103645542 or LOC109943621 or GRMZM2G351232 or LOC109943621 or LOC100282868 or LOC100276081 or LOC100283685 or LOC100276081 or LOC103645542 or LOC100276081 or GRMZM2G351232 or LOC100276081 or LOC100282868 or LOC100283685 or LOC103645542 or LOC100283685 or GRMZM2G351232 or LOC100283685 or LOC100282868 or LOC103645542 or GRMZM2G351232 or LOC103645542 or LOC100282868 or GRMZM2G351232 or LOC100282868 | -
MR00110[c] | NADP + Alditols ⇌ NADPH + Aldoses |  Bundle sheath cytosol | - | LOC100037812 or AF466202.2_FGP007 | -
MR00110[d] | NADP + Alditols ⇌ NADPH + Aldoses |  Mesophyll cytosol | - | LOC100037812 or AF466202.2_FGP007 | -
MR00111[m] | H2O + NAD + Aldehyde ⇌ H+ + NADH + Acid |  Bundle sheath mitochondria | - | rf2 or LOC542567 | -
MR00111[n] | H2O + NAD + Aldehyde ⇌ H+ + NADH + Acid |  Mesophyll mitochondria | - | rf2 or LOC542567 | -
MR00115[c] | H2O + N-Substituted-Aminoacyl-tRNA ⇌ tRNA + N-Substituted-Amino-Acids |  Bundle sheath cytosol | - | LOC100283840 or LOC103635865 or LOC100283840 or AC186585.4_FGP002 or LOC100283840 or LOC103645975 or LOC100283840 or crs2 or LOC100283840 or LOC103630687 or LOC100283840 or LOC100281887 or LOC100283840 or LOC100217227 or LOC103635865 or AC186585.4_FGP002 or LOC103635865 or LOC103645975 or LOC103635865 or crs2 or LOC103635865 or LOC103630687 or LOC103635865 or LOC100281887 or LOC103635865 or LOC100217227 or AC186585.4_FGP002 or LOC103645975 or AC186585.4_FGP002 or crs2 or AC186585.4_FGP002 or LOC103630687 or AC186585.4_FGP002 or LOC100281887 or AC186585.4_FGP002 or LOC100217227 or LOC103645975 or crs2 or LOC103645975 or LOC103630687 or LOC103645975 or LOC100281887 or LOC103645975 or LOC100217227 or crs2 or LOC103630687 or crs2 or LOC100281887 or crs2 or LOC100217227 or LOC103630687 or LOC100281887 or LOC103630687 or LOC100217227 or LOC100281887 or LOC100217227 | -
R04238[c]: Aminoacyl-tRNA aminoacylhydrolase | H2O + N-Substituted Aminoacyl-tRNA ⇌ tRNA + N-Substituted Amino Acid |  Bundle sheath cytosol | - | AC205502.4_FG003 or LOC100283840 | -
MR00115[d] | H2O + N-Substituted-Aminoacyl-tRNA ⇌ tRNA + N-Substituted-Amino-Acids |  Mesophyll cytosol | - | LOC100283840 or LOC103635865 or LOC100283840 or AC186585.4_FGP002 or LOC100283840 or LOC103645975 or LOC100283840 or crs2 or LOC100283840 or LOC103630687 or LOC100283840 or LOC100281887 or LOC100283840 or LOC100217227 or LOC103635865 or AC186585.4_FGP002 or LOC103635865 or LOC103645975 or LOC103635865 or crs2 or LOC103635865 or LOC103630687 or LOC103635865 or LOC100281887 or LOC103635865 or LOC100217227 or AC186585.4_FGP002 or LOC103645975 or AC186585.4_FGP002 or crs2 or AC186585.4_FGP002 or LOC103630687 or AC186585.4_FGP002 or LOC100281887 or AC186585.4_FGP002 or LOC100217227 or LOC103645975 or crs2 or LOC103645975 or LOC103630687 or LOC103645975 or LOC100281887 or LOC103645975 or LOC100217227 or crs2 or LOC103630687 or crs2 or LOC100281887 or crs2 or LOC100217227 or LOC103630687 or LOC100281887 or LOC103630687 or LOC100217227 or LOC100281887 or LOC100217227 | -
R04238[d]: Aminoacyl-tRNA aminoacylhydrolase | H2O + N-Substituted Aminoacyl-tRNA ⇌ tRNA + N-Substituted Amino Acid |  Mesophyll cytosol | - | AC205502.4_FG003 or LOC100283840 | -
MR00118[c] | H2O + Oxygen + Aryl-Aldehyde ⇌ Hydrogen Peroxide + Aromatic-Acid |  Bundle sheath cytosol | - | GRMZM2G002315 or LOC103631977 or GRMZM2G002315 or LOC103631977 or GRMZM2G002315 or LOC100384384 or GRMZM2G002315 or AO2 or GRMZM2G002315 or AO2 or GRMZM2G002315 or GRMZM2G019799 or GRMZM2G002315 or AO1 or GRMZM2G002315 or LOC103644157 or LOC103631977 or LOC103631977 or LOC103631977 or LOC100384384 or LOC103631977 or AO2 or LOC103631977 or AO2 or LOC103631977 or GRMZM2G019799 or LOC103631977 or AO1 or LOC103631977 or LOC103644157 or LOC103631977 or LOC100384384 or LOC103631977 or AO2 or LOC103631977 or AO2 or LOC103631977 or GRMZM2G019799 or LOC103631977 or AO1 or LOC103631977 or LOC103644157 or LOC100384384 or AO2 or LOC100384384 or AO2 or LOC100384384 or GRMZM2G019799 or LOC100384384 or AO1 or LOC100384384 or LOC103644157 or AO2 or AO2 or AO2 or GRMZM2G019799 or AO2 or AO1 or AO2 or LOC103644157 or AO2 or GRMZM2G019799 or AO2 or AO1 or AO2 or LOC103644157 or GRMZM2G019799 or AO1 or GRMZM2G019799 or LOC103644157 or AO1 or LOC103644157 | -
MR00118[d] | H2O + Oxygen + Aryl-Aldehyde ⇌ Hydrogen Peroxide + Aromatic-Acid |  Mesophyll cytosol | - | GRMZM2G002315 or LOC103631977 or GRMZM2G002315 or LOC103631977 or GRMZM2G002315 or LOC100384384 or GRMZM2G002315 or AO2 or GRMZM2G002315 or AO2 or GRMZM2G002315 or GRMZM2G019799 or GRMZM2G002315 or AO1 or GRMZM2G002315 or LOC103644157 or LOC103631977 or LOC103631977 or LOC103631977 or LOC100384384 or LOC103631977 or AO2 or LOC103631977 or AO2 or LOC103631977 or GRMZM2G019799 or LOC103631977 or AO1 or LOC103631977 or LOC103644157 or LOC103631977 or LOC100384384 or LOC103631977 or AO2 or LOC103631977 or AO2 or LOC103631977 or GRMZM2G019799 or LOC103631977 or AO1 or LOC103631977 or LOC103644157 or LOC100384384 or AO2 or LOC100384384 or AO2 or LOC100384384 or GRMZM2G019799 or LOC100384384 or AO1 or LOC100384384 or LOC103644157 or AO2 or AO2 or AO2 or GRMZM2G019799 or AO2 or AO1 or AO2 or LOC103644157 or AO2 or GRMZM2G019799 or AO2 or AO1 or AO2 or LOC103644157 or GRMZM2G019799 or AO1 or GRMZM2G019799 or LOC103644157 or AO1 or LOC103644157 | -
MR00119[c] | ATP + Asn + H+ + Calcitriol → Diphosphate + AMP + Charged-Asn-tRNAs |  Bundle sheath cytosol | - | LOC100279253 or LOC100281485 or LOC100279253 or LOC103633183 or LOC100279253 or LOC100283444 or LOC100279253 or LOC100382529 or LOC100279253 or LOC100382529 or LOC100279253 or LOC100217176 or LOC100279253 or LOC100217176 or LOC100279253 or LOC103645723 or LOC100279253 or LOC103645723 or LOC100281485 or LOC103633183 or LOC100281485 or LOC100283444 or LOC100281485 or LOC100382529 or LOC100281485 or LOC100382529 or LOC100281485 or LOC100217176 or LOC100281485 or LOC100217176 or LOC100281485 or LOC103645723 or LOC100281485 or LOC103645723 or LOC103633183 or LOC100283444 or LOC103633183 or LOC100382529 or LOC103633183 or LOC100382529 or LOC103633183 or LOC100217176 or LOC103633183 or LOC100217176 or LOC103633183 or LOC103645723 or LOC103633183 or LOC103645723 or LOC100283444 or LOC100382529 or LOC100283444 or LOC100382529 or LOC100283444 or LOC100217176 or LOC100283444 or LOC100217176 or LOC100283444 or LOC103645723 or LOC100283444 or LOC103645723 or LOC100382529 or LOC100382529 or LOC100382529 or LOC100217176 or LOC100382529 or LOC100217176 or LOC100382529 or LOC103645723 or LOC100382529 or LOC103645723 or LOC100382529 or LOC100217176 or LOC100382529 or LOC100217176 or LOC100382529 or LOC103645723 or LOC100382529 or LOC103645723 or LOC100217176 or LOC100217176 or LOC100217176 or LOC103645723 or LOC100217176 or LOC103645723 or LOC100217176 or LOC103645723 or LOC100217176 or LOC103645723 or LOC103645723 or LOC103645723 | -
MR00119[x] | ATP + Asn + Calcitriol + H+ → AMP + Diphosphate + Charged-Asn-tRNAs |  Bundle Sheath Peroxisome | - | LOC100279253 or LOC100281485 or LOC100279253 or LOC103633183 or LOC100279253 or LOC100283444 or LOC100279253 or LOC100382529 or LOC100279253 or LOC100382529 or LOC100279253 or LOC100217176 or LOC100279253 or LOC100217176 or LOC100279253 or LOC103645723 or LOC100279253 or LOC103645723 or LOC100281485 or LOC103633183 or LOC100281485 or LOC100283444 or LOC100281485 or LOC100382529 or LOC100281485 or LOC100382529 or LOC100281485 or LOC100217176 or LOC100281485 or LOC100217176 or LOC100281485 or LOC103645723 or LOC100281485 or LOC103645723 or LOC103633183 or LOC100283444 or LOC103633183 or LOC100382529 or LOC103633183 or LOC100382529 or LOC103633183 or LOC100217176 or LOC103633183 or LOC100217176 or LOC103633183 or LOC103645723 or LOC103633183 or LOC103645723 or LOC100283444 or LOC100382529 or LOC100283444 or LOC100382529 or LOC100283444 or LOC100217176 or LOC100283444 or LOC100217176 or LOC100283444 or LOC103645723 or LOC100283444 or LOC103645723 or LOC100382529 or LOC100382529 or LOC100382529 or LOC100217176 or LOC100382529 or LOC100217176 or LOC100382529 or LOC103645723 or LOC100382529 or LOC103645723 or LOC100382529 or LOC100217176 or LOC100382529 or LOC100217176 or LOC100382529 or LOC103645723 or LOC100382529 or LOC103645723 or LOC100217176 or LOC100217176 or LOC100217176 or LOC103645723 or LOC100217176 or LOC103645723 or LOC100217176 or LOC103645723 or LOC100217176 or LOC103645723 or LOC103645723 or LOC103645723 | -
MR00119[d] | ATP + Asn + H+ + Calcitriol → Diphosphate + AMP + Charged-Asn-tRNAs |  Mesophyll cytosol | - | LOC100279253 or LOC100281485 or LOC100279253 or LOC103633183 or LOC100279253 or LOC100283444 or LOC100279253 or LOC100382529 or LOC100279253 or LOC100382529 or LOC100279253 or LOC100217176 or LOC100279253 or LOC100217176 or LOC100279253 or LOC103645723 or LOC100279253 or LOC103645723 or LOC100281485 or LOC103633183 or LOC100281485 or LOC100283444 or LOC100281485 or LOC100382529 or LOC100281485 or LOC100382529 or LOC100281485 or LOC100217176 or LOC100281485 or LOC100217176 or LOC100281485 or LOC103645723 or LOC100281485 or LOC103645723 or LOC103633183 or LOC100283444 or LOC103633183 or LOC100382529 or LOC103633183 or LOC100382529 or LOC103633183 or LOC100217176 or LOC103633183 or LOC100217176 or LOC103633183 or LOC103645723 or LOC103633183 or LOC103645723 or LOC100283444 or LOC100382529 or LOC100283444 or LOC100382529 or LOC100283444 or LOC100217176 or LOC100283444 or LOC100217176 or LOC100283444 or LOC103645723 or LOC100283444 or LOC103645723 or LOC100382529 or LOC100382529 or LOC100382529 or LOC100217176 or LOC100382529 or LOC100217176 or LOC100382529 or LOC103645723 or LOC100382529 or LOC103645723 or LOC100382529 or LOC100217176 or LOC100382529 or LOC100217176 or LOC100382529 or LOC103645723 or LOC100382529 or LOC103645723 or LOC100217176 or LOC100217176 or LOC100217176 or LOC103645723 or LOC100217176 or LOC103645723 or LOC100217176 or LOC103645723 or LOC100217176 or LOC103645723 or LOC103645723 or LOC103645723 | -